One subsystem of AGORA2 Parabacteroides distasonis CL09T03C24, a genome-scale metabolic model of Parabacteroides distasonis CL09T03C24, version 2.01: 27 reactions and 19 genes.
Reactions are grouped by the subsystem they have in other AGORA2 strains.

- L-leucine <=> (3R)-beta-Leucine in the cytoplasm. (2S)-alpha-Leucine 2,3-aminomutase, encoded by HMPREF1059_RS00625.
- (R)-2,3-Dihydroxy-3-methylbutanoate => 3-methyl-2-oxobutanoate + H2O in the cytoplasm. dihydroxy-acid dehydratase (2,3-dihydroxy-3-methylbutanoate) (EC 4.2.1.9), encoded by 999417.3.1499.peg or 999417.3.2295.peg.
- 3-Carboxy-3-hydroxy-4-methylpentanoate + CoA + H+ <=> 3-methyl-2-oxobutanoate + Acetyl-CoA + H2O in the cytoplasm. 3-methyl-2-oxobutanoate synthase (EC 2.3.3.13, 4.1.3.12), encoded by 999417.3.1509.peg.
- 2-Oxoglutarate + L-valine <=> 3-methyl-2-oxobutanoate + L-glutamate in the cytoplasm. Valine Transaminase (EC 2.6.1.42, 2.6.1.6), encoded by 999417.3.2505_18.peg.
- 2-Oxoglutarate + L-isoleucine <=> 3-methyl-2-oxopentanoate + L-glutamate in the cytoplasm. Isoleucine Transaminase (EC 2.6.1.42), encoded by 999417.3.2505_18.peg.
- 3-methyl-2-oxopentanoate + CoA + NAD+ => 2-methylbutanoyl-CoA(4-) + CO2 + NADH in the cytoplasm. 2-oxoisovalerate dehydrogenase (acylating; 3-methyl-2-oxopentanoate) (EC 1.2.1.25), no gene assigned.
- 2-Oxoglutarate + L-leucine <=> 4-methyl-2-oxopentanoate + L-glutamate in the cytoplasm. Leucine Transaminase (EC 2.6.1.42, 2.6.1.6, 2.6.1.67), encoded by 999417.3.2505_18.peg.
- 4-methyl-2-oxopentanoate + CoA + NAD+ <=> CO2 + Isovaleryl-CoA + NADH in the cytoplasm. 2-oxoisovalerate dehydrogenase (acylating; 4-methyl-2-oxopentaoate) (EC 1.2.1.25), no gene assigned.
- Acetyl-CoA + H2O + Pyruvate => (R)-2-Methylmalate + CoA + H+ in the cytoplasm. citramalate synthase, encoded by 999417.3.1512.peg.
- D-erythro-3-Methylmalate + NAD+ => 2-Oxobutanoate + CO2 + NADH in the cytoplasm. (2R,3S)-3-methylmalate:NAD+ oxidoreductase, encoded by 999417.3.1515.peg.
- 2-Oxobutanoate + Hydroxy ethyl Thiamin diphosphate <=> (S)-2-Aceto-2-hydroxybutanoate + Thiamine diphosphate in the cytoplasm. (S)-2-Aceto-2-hydroxybutanoate pyruvate-lyase (carboxylating) (EC 2.2.1.6), encoded by 999417.3.1500_6.peg or 999417.3.1501_7.peg.
- (S)-2-Aceto-2-hydroxybutanoate <=> (R)-3-Hydroxy-3-methyl-2-oxopentanoate in the cytoplasm. (S)-2-Aceto-2-hydroxybutanoate isomerase (EC 1.1.1.86, 5.4.99.3), encoded by HMPREF1059_RS07270 or ilvC [WP_005864389.1] or ilvC [WP_005864389.1] or HMPREF1059_RS07270.
- (R)-2,3-Dihydroxy-3-methylpentanoate + NADP+ <=> (R)-3-Hydroxy-3-methyl-2-oxopentanoate + H+ + NADPH in the cytoplasm. (R)-2,3-Dihydroxy-3-methylpentanoate:NADP+ oxidoreductase (EC 1.1.1.86), encoded by HMPREF1059_RS07270 or ilvC [WP_005864389.1] or HMPREF1059_RS07270 or ilvC [WP_005864389.1].
- (S)-2-Aceto-2-hydroxybutanoate + H+ + NADPH <=> (R)-2,3-Dihydroxy-3-methylpentanoate + NADP+ in the cytoplasm. ketol-acid reductoisomerase (2-Acetolactate) (EC 1.1.1.86), encoded by 999417.3.1503.peg.
- (R)-2,3-Dihydroxy-3-methylpentanoate => 3-methyl-2-oxopentanoate + H2O in the cytoplasm. Dihydroxy-acid dehydratase (2,3-dihydroxy-3-methylpentanoate) (EC 4.2.1.9), encoded by 999417.3.1499.peg or 999417.3.2295.peg.
- H+ + Pyruvate + Thiamine diphosphate => CO2 + Hydroxy ethyl Thiamin diphosphate in the cytoplasm. pyruvatethiamin diphosphate acetaldehydetransferase (EC 2.2.1.6), encoded by (HMPREF1059_RS07260 or WP_005864387.1) and HMPREF1059_RS07255.
- (S)-2-Acetolactate + Thiamine diphosphate <=> Hydroxy ethyl Thiamin diphosphate + Pyruvate in the cytoplasm. 2-Acetolactate pyruvate-lyase (carboxylating) (EC 2.2.1.6), encoded by 999417.3.1500_6.peg or 999417.3.1501_7.peg.
- 3-Carboxy-2-hydroxy-4-methylpentanoate + NAD+ <=> 3-Carboxy-4-methyl-2-oxopentanoate + H+ + NADH in the cytoplasm. 3-isopropylmalate dehydrogenase (EC 1.1.1.85), encoded by 999417.3.1515.peg.
- 3-Carboxy-4-methyl-2-oxopentanoate + H+ => 4-methyl-2-oxopentanoate + CO2 in the cytoplasm. 2-Oxo-4-methyl-3-carboxypentanoate decarboxylation (EC 1.1.1.85), no gene assigned.
- 3-Carboxy-2-hydroxy-4-methylpentanoate <=> 2-Isopropylmaleate + H2O in the cytoplasm. 3-isopropylmalate dehydratase (EC 4.2.1.33), encoded by 999417.3.1510_15.peg or 999417.3.1511_16.peg.
- 2-Isopropylmaleate + H2O <=> 3-Carboxy-3-hydroxy-4-methylpentanoate in the cytoplasm. 2-isopropylmalate hydratase (EC 4.2.1.33), encoded by 999417.3.1510_15.peg or 999417.3.1511_16.peg.
- (R)-2,3-Dihydroxy-3-methylbutanoate + NADP+ <=> (S)-2-Acetolactate + H+ + NADPH in the cytoplasm. ketol-acid reductoisomerase (2,3-dihydroxy-3-methylbutanoate) (EC 1.1.1.86), encoded by 999417.3.1503.peg.
- (S)-2-Acetolactate <=> 2-Oxo-3-hydroxyisovalerate in the cytoplasm. (S)-2-Acetolactate isomerase (EC 5.4.99.3, 1.1.1.86), encoded by 999417.3.1503.peg.
- (R)-2,3-Dihydroxy-3-methylbutanoate + NADP+ <=> 2-Oxo-3-hydroxyisovalerate + H+ + NADPH in the cytoplasm. ketol-acid reductoisomerase (2,3-dihydroxy-3-methylbutanoate) (EC 1.1.1.86), encoded by 999417.3.1503.peg.
- 2 H2O + 3 L-leucine => CO2 + 2 Isocaproate + Isovalerate, 3-Methylbutanoate + 3 Ammonium in the cytoplasm. Leucine oxidation by gut bacteria, no gene assigned.
- H+ + (S)-methylmalonyl-CoA(5-) => CO2 + Propanoyl-CoA in the cytoplasm. Methylmalonyl Coenzyme A Decarboxylase (EC 4.1.1.9), encoded by HMPREF1059_RS11065 or HMPREF1059_RS11080.
- 4 H2O + 5 L-valine => CO2 + H+ + 6 Isobutyrate, 2-Methylpropanoate + 5 Ammonium in the cytoplasm. Valine oxidation by gut bacteria, no gene assigned.

Genes: HMPREF1059_RS07270, ilvC, 999417.3.1509.peg, 999417.3.1500_6.peg, 999417.3.1501_7.peg, HMPREF1059_RS07260, WP_005864387.1, HMPREF1059_RS07255, 999417.3.1503.peg, HMPREF1059_RS00625, 999417.3.1512.peg, 999417.3.1499.peg, 999417.3.2295.peg, 999417.3.2505_18.peg, 999417.3.1515.peg, 999417.3.1510_15.peg, 999417.3.1511_16.peg, HMPREF1059_RS11065, HMPREF1059_RS11080

Subsystem: Valine, leucine, and isoleucine metabolism